Pathway: Propanoate metabolism - Cronobacter sakazakii ATCC 29544
KEGG pathway csj00640
Organism: Cronobacter sakazakii ATCC 29544 (Prokaryotes > Bacteria > Enterobacteria > Cronobacter)
Derived from the reference map by orthology, which does not show that the pathway is active here.
Class: Metabolism > Carbohydrate metabolism

[Reactions]
* Propenoyl-CoA <=> 3-Hydroxypropionyl-CoA. 3-Hydroxypropionyl-CoA <=> Propenoyl-CoA + H2O (R03045, EC 4.2.1.17). Catalysed by 3-hydroxyacyl-CoA dehydrogenase / enoyl-CoA hydratase / 3-hydroxybutyryl-CoA epimerase: CSK29544_02191; 3-hydroxyacyl-CoA dehydrogenase / enoyl-CoA hydratase / 3-hydroxybutyryl-CoA epimerase / enoyl-CoA isomerase: CSK29544_00675.
* 3-Oxopropanoate => Acetyl-CoA. 3-Oxopropanoate + CoA + NAD+ <=> Acetyl-CoA + CO2 + NADH + H+ (R00705, EC 1.2.1.18, 1.2.1.27). Catalysed by malonate-semialdehyde dehydrogenase (acetylating) / methylmalonate-semialdehyde dehydrogenase: CSK29544_04266.
* 3-Oxopropanoate => Acetyl-CoA. 3-Oxopropanoate + CoA + NADP+ <=> Acetyl-CoA + CO2 + NADPH + H+ (R00706, EC 1.2.1.18). Catalysed by malonate-semialdehyde dehydrogenase (acetylating) / methylmalonate-semialdehyde dehydrogenase: CSK29544_04266.
* (Z)-But-2-ene-1,2,3-tricarboxylate <=> (2S,3R)-3-Hydroxybutane-1,2,3-tricarboxylate. (2S,3R)-3-Hydroxybutane-1,2,3-tricarboxylate <=> (Z)-But-2-ene-1,2,3-tricarboxylate + H2O (R04425, EC 4.2.1.99). Catalysed by aconitate hydratase 2 / 2-methylisocitrate dehydratase: CSK29544_00139.
* Propanoyl-CoA <=> Propionyladenylate. Propionyladenylate + CoA <=> AMP + Propanoyl-CoA (R00926, EC 6.2.1.1). Catalysed by acetyl-CoA synthetase: CSK29544_01404.
* Propionyladenylate <=> Propanoate. ATP + Propanoate <=> Diphosphate + Propionyladenylate (R01354, EC 6.2.1.1). Catalysed by acetyl-CoA synthetase: CSK29544_01404.
* Propanoyl phosphate <=> Propanoyl-CoA. Propanoyl-CoA + Orthophosphate <=> Propanoyl phosphate + CoA (R00921, EC 2.3.1.8). Catalysed by phosphate acetyltransferase: CSK29544_02230.
* 2-Oxobutanoate <=> Propanoyl-CoA. 2-Oxobutanoate + CoA <=> Propanoyl-CoA + Formate (R06987, EC 2.3.1.54). Catalysed by formate C-acetyltransferase: CSK29544_03748.
* Enzyme N6-(dihydrolipoyl)lysine => Enzyme N6-(lipoyl)lysine. Enzyme N6-(dihydrolipoyl)lysine + NAD+ <=> Enzyme N6-(lipoyl)lysine + NADH + H+ (R07618, EC 1.8.1.4). Catalysed by dihydrolipoyl dehydrogenase: CSK29544_00143.
* Propanoate <=> Propanoyl phosphate. ATP + Propanoate <=> ADP + Propanoyl phosphate (R01353, EC 2.7.2.1). Catalysed by acetate kinase: CSK29544_02231.
* Propenoyl-CoA => Propanoyl-CoA. Propanoyl-CoA + NADP+ <=> Propenoyl-CoA + NADPH + H+ (R00919, EC 1.3.1.-). Catalysed by acrylyl-CoA reductase (NADPH): CSK29544_00617.
* beta-Alanine <=> 3-Oxopropanoate. beta-Alanine + 2-Oxoglutarate <=> 3-Oxopropanoate + L-Glutamate (R00908, EC 2.6.1.19). Catalysed by 4-aminobutyrate aminotransferase: CSK29544_01174; 4-aminobutyrate aminotransferase / (S)-3-amino-2-methylpropionate transaminase / 5-aminovalerate transaminase: CSK29544_02520.
* Acetyl-CoA => Malonyl-CoA. ATP + Acetyl-CoA + HCO3- <=> ADP + Orthophosphate + Malonyl-CoA (R00742, EC 6.4.1.2). Catalysed by acetyl-CoA carboxylase, biotin carboxylase subunit: CSK29544_00622; acetyl-CoA carboxylase carboxyl transferase subunit alpha: CSK29544_00083; acetyl-CoA carboxylase carboxyl transferase subunit beta: CSK29544_02209; acetyl-CoA carboxylase biotin carboxyl carrier protein: CSK29544_00621.
* (S)-Methylmalonate semialdehyde => Propanoyl-CoA. (S)-Methylmalonate semialdehyde + CoA + NAD+ <=> Propanoyl-CoA + CO2 + NADH + H+ (R00935, EC 1.2.1.27). Catalysed by malonate-semialdehyde dehydrogenase (acetylating) / methylmalonate-semialdehyde dehydrogenase: CSK29544_04266.
* Succinate <=> Succinyl-CoA. ATP + Succinate + CoA <=> ADP + Orthophosphate + Succinyl-CoA (R00405, EC 6.2.1.5). Catalysed by succinyl-CoA synthetase alpha subunit: CSK29544_03914; succinyl-CoA synthetase beta subunit: CSK29544_03915.
* 2-Hydroxybutanoic acid <=> 2-Oxobutanoate. 2-Hydroxybutanoic acid + NAD+ <=> 2-Oxobutanoate + NADH + H+ (R01000, EC 1.1.1.27). Catalysed by L-lactate dehydrogenase: CSK29544_03098.
* Glycerone phosphate => Methylglyoxal. Glycerone phosphate <=> Methylglyoxal + Orthophosphate (R01016, EC 4.2.3.3). Catalysed by methylglyoxal synthase: CSK29544_03693.
* Methylglyoxal => Hydroxyacetone. Methylglyoxal + NADPH + H+ <=> Hydroxyacetone + NADP+ (R02528, EC 1.1.1.-). Catalysed by NADP-dependent alcohol dehydrogenase: CSK29544_01543.
* Hydroxyacetone => Propane-1,2-diol. Propane-1,2-diol + NAD+ <=> Hydroxyacetone + NADH + H+ (R10717, EC 1.1.1.6). Catalysed by glycerol dehydrogenase: CSK29544_00359.
* (S)-Lactaldehyde <=> Methylglyoxal. (S)-Lactaldehyde + NAD+ <=> Methylglyoxal + NADH + H+ (R10715, EC 1.1.1.6). Catalysed by glycerol dehydrogenase: CSK29544_00359.
